Cardiolipin Biosynthesis CL(16:1(9Z)/18:1(9Z)/18:1(9Z)/18:2(9Z,12Z)) (SMP0093177, PW094198)

Organism: Rattus norvegicus
Category: Metabolic

Summary
Cardiolipin (CL) is an important component of the inner mitochondrial membrane where it constitutes about 20% of the total lipid composition. It is essential for the optimal function of numerous enzymes that are involved in mitochondrial energy metabolism (Wikipedia). Cardiolipin biosynthesis occurs mainly in the mitochondria, but there also exists an alternative synthesis route for CDP-diacylglycerol that takes place in the endoplasmic reticulum. This second route may supplement this pathway. All membrane-localized enzymes are coloured dark green in the image. First, dihydroxyacetone phosphate (or glycerone phosphate) from glycolysis is used by the cytosolic enzyme glycerol-3-phosphate dehydrogenase [NAD(+)] to synthesize sn-glycerol 3-phosphate. Second, the mitochondrial outer membrane enzyme glycerol-3-phosphate acyltransferase esterifies an acyl-group to the sn-1 position of sn-glycerol 3-phosphate to form 1-acyl-sn-glycerol 3-phosphate (lysophosphatidic acid or LPA). Third, the enzyme 1-acyl-sn-glycerol-3-phosphate acyltransferase converts LPA into phosphatidic acid (PA or 1,2-diacyl-sn-glycerol 3-phosphate) by esterifying an acyl-group to the sn-2 position of the glycerol backbone. PA is then transferred to the inner mitochondrial membrane to continue cardiolipin synthesis. Fourth, magnesium-dependent phosphatidate cytidylyltransferase catalyzes the conversion of PA into CDP-diacylglycerol. Fifth, CDP-diacylglycerol--glycerol-3-phosphate 3-phosphatidyltransferase synthesizes phosphatidylglycerophosphate (PGP). Sixth, phosphatidylglycerophosphatase and protein-tyrosine phosphatase dephosphorylates PGP to form phosphatidylglycerol (PG). Last, cardiolipin synthase catalyzes the synthesis of cardiolipin by transferring a phosphatidyl group from a second CDP-diacylglycerol to PG. It requires a divalent metal cation cofactor.

Reactions and transport
1. NADH + Dihydroxyacetone phosphate + Hydrogen Ion => NAD + Glycerol 3-phosphate; enzyme: Glycerol-3-phosphate dehydrogenase [NAD(+)], cytoplasmic (Gpd1l)
2. Palmitoleyl-CoA + Glycerol 3-phosphate => Coenzyme A + LPA(16:1(9Z)/0:0); enzyme: Glycerol-3-phosphate acyltransferase 2, mitochondrial (Gpat2)
3. LPA(16:1(9Z)/0:0) + Oleoyl-CoA => Coenzyme A + PA(16:1(9Z)/18:1(9Z)); enzyme: 1-acylglycerol-3-phosphate O-acyltransferase 1
4. Transport: PA(16:1(9Z)/18:1(9Z)) [Mitochondrial Outer Membrane] => PA(16:1(9Z)/18:1(9Z)) [Mitochondrial Inner Membrane]
5. PA(16:1(9Z)/18:1(9Z)) + Cytidine triphosphate => Pyrophosphate + CDP-DG(16:1(9Z)/18:1(9Z)); enzyme: Phosphatidate cytidylyltransferase (Cds2); EC 2.7.7.41
6. Glycerol 3-phosphate + CDP-DG(16:1(9Z)/18:1(9Z)) => Cytidine monophosphate + PGP(16:1(9Z)/18:1(9Z)); enzyme: CDP-diacylglycerol--glycerol-3-phosphate 3-phosphatidyltransferase (Pgs1); EC 2.7.8.5
7. Water + PGP(16:1(9Z)/18:1(9Z)) => PG(16:1(9Z)/18:1(9Z)) + Phosphate; enzyme: Phosphatidylglycerophosphatase and protein-tyrosine phosphatase 1 (Ptpmt1)
8. CDP-DG(18:1(9Z)/18:2(9Z,12Z)) + PG(16:1(9Z)/18:1(9Z)) => Cytidine monophosphate + CL(16:1(9Z)/18:1(9Z)/18:1(9Z)/18:2(9Z,12Z)); enzyme: Cardiolipin synthase (CMP-forming) (Crls1)

Linked pathways
Glycolysis via Dihydroxyacetone phosphate

Proteins
Phosphatidate cytidylyltransferase (Cds2, G3V8W2); Phosphatidylglycerophosphatase and protein-tyrosine phosphatase 1 (Ptpmt1, G3V7B6); CDP-diacylglycerol--glycerol-3-phosphate 3-phosphatidyltransferase (Pgs1, D4A5W8); Cardiolipin synthase (CMP-forming) (Crls1, Q5U2V5); Glycerol-3-phosphate dehydrogenase [NAD(+)] (Gpd1l, D3ZAP9); Glycerol-3-phosphate acyltransferase 2, mitochondrial (Gpat2, D3ZI76); 1-acylglycerol-3-phosphate O-acyltransferase 1

Metabolites
CDP-DG(16:1(9Z)/18:1(9Z)); CDP-DG(18:1(9Z)/18:2(9Z,12Z)); CL(16:1(9Z)/18:1(9Z)/18:1(9Z)/18:2(9Z,12Z)); Coenzyme A; Cytidine monophosphate; Cytidine triphosphate; Dihydroxyacetone phosphate; Glycerol 3-phosphate; Hydrogen Ion; LPA(16:1(9Z)/0:0); NAD; NADH; Oleoyl-CoA; PA(16:1(9Z)/18:1(9Z)); PG(16:1(9Z)/18:1(9Z)); PGP(16:1(9Z)/18:1(9Z)); Palmitoleyl-CoA; Phosphate; Pyrophosphate; Water